# Cardiolipin Biosynthesis CL(20:5(5Z,8Z,11Z,14Z,17Z)/18:2(9Z,12Z)/16:0/20:3(11Z,14Z,17Z)) (SMP0243060)

Organism: Homo sapiens
Category: Metabolite Pathway / Metabolic

## Summary
Cardiolipin (CL) is an important component of the inner mitochondrial membrane where it constitutes about 20% of the total lipid composition. It is essential for the optimal function of numerous enzymes that are involved in mitochondrial energy metabolism (Wikipedia). Cardiolipin biosynthesis occurs mainly in the mitochondria, but there also exists an alternative synthesis route for CDP-diacylglycerol that takes place in the endoplasmic reticulum. This second route may supplement this pathway. All membrane-localized enzymes are coloured dark green in the image. First, dihydroxyacetone phosphate (or glycerone phosphate) from glycolysis is used by the cytosolic enzyme glycerol-3-phosphate dehydrogenase [NAD(+)] to synthesize sn-glycerol 3-phosphate. Second, the mitochondrial outer membrane enzyme glycerol-3-phosphate acyltransferase esterifies an acyl-group to the sn-1 position of sn-glycerol 3-phosphate to form 1-acyl-sn-glycerol 3-phosphate (lysophosphatidic acid or LPA). Third, the enzyme 1-acyl-sn-glycerol-3-phosphate acyltransferase converts LPA into phosphatidic acid (PA or 1,2-diacyl-sn-glycerol 3-phosphate) by esterifying an acyl-group to the sn-2 position of the glycerol backbone. PA is then transferred to the inner mitochondrial membrane to continue cardiolipin synthesis. Fourth, magnesium-dependent phosphatidate cytidylyltransferase catalyzes the conversion of PA into CDP-diacylglycerol. Fifth, CDP-diacylglycerol--glycerol-3-phosphate 3-phosphatidyltransferase synthesizes phosphatidylglycerophosphate (PGP). Sixth, phosphatidylglycerophosphatase and protein-tyrosine phosphatase dephosphorylates PGP to form phosphatidylglycerol (PG). Last, cardiolipin synthase catalyzes the synthesis of cardiolipin by transferring a phosphatidyl group from a second CDP-diacylglycerol to PG. It requires a divalent metal cation cofactor.

## Reactions among these elements
1. Dihydroxyacetone phosphate + NADH => Glycerol 3-phosphate + NAD; catalysed by Glycerol-3-phosphate dehydrogenase [NAD(+)], cytoplasmic (GPD1)
2. Eicosapentaenoyl-CoA + Glycerol 3-phosphate => Coenzyme A + LysoPA(20:5(5Z,8Z,11Z,14Z,17Z)/0:0); catalysed by Glycerol-3-phosphate acyltransferase (GPAM)

## Proteins
Glycerol-3-phosphate dehydrogenase [NAD(+)], cytoplasmic (GPD1, P21695); 1-Acyl-sn-glycerol-3-phosphate acyltransferase epsilon (AGPAT5, Q9NUQ2); Phosphatidate cytidylyltransferase 2 (CDS2, O95674); CDP-diacylglycerol--glycerol-3-phosphate 3-phosphatidyltransferase, mitochondrial (PGS1, Q32NB8); Phosphatidylglycerophosphatase and protein-tyrosine phosphatase 1 (PTPMT1, Q8WUK0); Cardiolipin synthase (CRLS1, Q9UJA2); Glycerol-3-phosphate acyltransferase

## Genes in the diagram
GPAM

## Metabolites
Coenzyme A; Cytidine monophosphate; Cytidine triphosphate; Dihydroxyacetone phosphate; Eicosapentaenoyl-CoA; Glycerol 3-phosphate; Hydrogen Ion; Linoleoyl-CoA; LysoPA(20:5(5Z,8Z,11Z,14Z,17Z)/0:0); NAD; NADH; PA(20:5(5Z,8Z,11Z,14Z,17Z)/18:2(9Z,12Z)); PG(16:0/16:0); Phosphate; Pyrophosphate; Water

## References
PMID 16678169, PMID 21173190, PMID 22409430, PMID 18238778, PMID 24549054, PMID 7772607, PMID 14702039, PMID 17974005